One subsystem of Generated by homology with MetaCyc database (JunGeng/Microbiota-D3), a genome-scale metabolic model of Ruminococcus champanellensis 18P13 = JCM 17042: 4 reactions and 6 genes.

1. carbamoyl phosphate synthase;carbamoyl-phosphate synthetase;carbamoyl phosphate synthetase;glutamine-dependent carbamoyl-phosphate synthase;carbamoyl-phosphate synthase (glutamine-hydrolysing), EC 6.3.5.5
   2 ATP + L-glutamine + hydrogencarbonate + H2O → 2 ADP + carbamoyl phosphate + L-glutamate + 2 H+ + phosphate  (system)
   Genes: pyrB [WP_015557605.1] or RUM_RS09090 [WP_015558824.1] or carB [WP_015558825.1]

2. L-ornithine carbamoyltransferase;ornithine carbamoyltransferase, catabolic, EC 2.1.3.3
   carbamoyl phosphate + L-ornithine ⇌ L-citrulline + H+ + phosphate  (system)
   Genes: argF [WP_015559247.1]

3. arginosuccinate synthetase;argininosuccinate synthase, EC 6.3.4.5
   ATP + L-aspartate + L-citrulline → AMP + L-arginino-succinate + diphosphate + H+  (system)
   Genes: RUM_RS11380 [WP_015559238.1]

4. argininosuccinate lyase;argininosuccinase, EC 4.3.2.1
   L-arginino-succinate ⇌ L-arginine + fumarate  (system)
   Genes: argH [WP_015559240.1]

Genes: RUM_RS11380, argH, pyrB, RUM_RS09090, carB, argF

Subsystem: L-arginine biosynthesis I (via L-ornithine)